Draft network from reut st: gamma-Hexachlorocyclohexane degradation
Organism: Ralstonia pseudosolanacearum GMI1000
14 reactions and 8 genes.
The model file names no subsystems; reactions are grouped by the subsystem or pathway that their identifiers have in BiGG, VMH, KEGG or MetaCyc, so a group may be only a fragment of its pathway.

- Parathion + H2O -> Paraoxon + Hydrogen sulfide + H in the cytosol. unspecific monooxygenase (EC 1.14.14.1), encoded by no_ortholog.
- Nicotinamide adenine dinucleotide phosphate _reduced + H + Oxygen + p_Benzenediol -> Benzene 1 2 4 triol + H2O + NADP+ in the cytosol. flavin-binding monooxygenase (EC 1.14.13.-), encoded by no_ortholog.
- 4_Nitrophenyl phosphate + H2O -> 4_Nitrophenol + Phosphate in the cytosol. 4-nitrophenyl phosphatase (EC 3.1.3.1), encoded by (RSc0097) or (RSc0098).
- 4_Nitrophenol + Oxygen + Nicotinamide adenine dinucleotide phosphate _reduced -> p_Benzoquinone + Nitrite + H2O + NADP+ in the cytosol. flavin-binding monooxygenase (EC 1.14.13.-), encoded by no_ortholog.
- Nicotinamide adenine dinucleotide phosphate _reduced + Oxygen + H + Resorcinol -> H2O + Benzene 1 2 4 triol + NADP+ in the cytosol. phenol 2-monooxygenase (EC 1.14.13.7), encoded by no_ortholog.
- 3 H2 + 4_Nitrocatechol + Oxygen -> H2O + Nitrite + Benzene 1 2 4 triol + H in the cytosol. Oxidoreductase (EC 1.14.-.-), encoded by (RSp0222) or (no_ortholog).
- 3_Chlorocatechol + Oxygen -> H + 3 Chloro 2 hydroxymuconic semialdehyde in the cytosol. biphenyl-2,3-diol 1,2-dioxygenase (EC 1.13.11.39), encoded by RSp0888.
- 2 5 Dichloro carboxymethylenebut 2 en 4 olide + H2O -> H + 2 5 Dichloro 4 oxohex 2 enedioate in the cytosol. carboxymethylenebutenolidase (EC 3.1.1.45), encoded by (RSc2228) or (no_ortholog).
- 2 Nicotinamide adenine dinucleotide reduced + H + 2 5 Dichloro 4 oxohex 2 enedioate -> 2 Chloro 3 oxoadipate + hcl + 2 NAD+ in the cytosol. maleylacetate reductase (EC 1.3.1.32), encoded by no_ortholog.
- 2 Chloro 3 oxoadipate -> H + Succinate + Chloroacetic acid in the cytosol. unclear reaction, encoded by NOGPR.
- H2O + Chloroacetic acid -> hcl + Glycolate + H in the cytosol. haloacetate dehalogenase (EC 3.8.1.3), encoded by RSc0256.
- trans 4 Carboxymethylenebut 2 en 4 olide + H2O -> H + 2_Maleylacetate in the cytosol. carboxymethylenebut enolidase (EC 3.1.1.45), encoded by (RSc2228) or (no_ortholog).
- Oxygen + 3 4 6 Trichlorocatechol -> H + 2 3 5 Trichloro cis cis muconate in the cytosol. catechol 1,2-dioxygenase (EC 1.13.11.1), encoded by no_ortholog.
- Oxygen + 3_Chlorocatechol -> 2 H + 2 Chloro cis cis muconate in the cytosol. catechol 1,2-dioxygenase (EC 1.13.11.1), encoded by no_ortholog.

Genes: no_ortholog, NOGPR, RSc0097, RSc0098, RSc0256, RSp0222, RSp0888, RSc2228